One subsystem of ST31246_grampos_2022gapclosed (jeremymchacon/comets_protocols), a genome-scale metabolic model of an organism or community that the file does not name: 7 reactions and 12 genes.
The model file names no subsystems; reactions are grouped by the subsystem or pathway that their identifiers have in BiGG, VMH, KEGG or MetaCyc, so a group may be only a fragment of its pathway.

- Mycothiol (reduced) + Bimane -> 2 H+ + Bimane conjugated mycothiol (mtb) in the cytosol. BMNMSHS, no gene assigned.
- ATP + L-Cysteine + 1D-myo-inositol 2-deoxy-D-glucopyranoside -> AMP + 2 H+ + Diphosphate + Cys-1D-myo-inositol 2-deoxy-D-glucopyranoside in the cytosol. Cys-1D-myo-inositol 2-deoxy-D-glucopyranoside synthase, encoded by ST2698414897.
- 2 H+ [cytosol] + Menaquinol 8 [cytosol] + 0.5 O2 [cytosol] -> H2O [cytosol] + Menaquinone 8 [cytosol] + 2 H+ [extracellular space]. CYTBD2, encoded by G_ST2698412327 and ST2698412328 and ST2698412329.
- Hydrogen peroxide + Methanol -> Formaldehyde + 2 H2O in the cytosol. Peroxidase (multiple substrates) (EC 1.11.1.7), encoded by ST2698409777.
- Formaldehyde + H2O + NAD+ -> Formate + 2 H+ + NADH in the cytosol. Aldehyde dehydrogenase  formaldehyde  NAD (EC 1.2.1.46), encoded by G_ST2698408942 or ST2698411066 or ST2698411108 or ST2698411721 or ST2698412059 or ST2698413929.
- ATP + CoA + Formate -> AMP + Formyl-CoA + Diphosphate in the cytosol. FORMCOAL, no gene assigned.
- Formyl-CoA + H2O -> CoA + Formate + H+ in the cytosol. Formyl coa hydrolase (EC 3.1.2.10), encoded by ST2698415786.

Genes: G_ST2698408942, ST2698411066, ST2698411108, ST2698411721, ST2698412059, ST2698413929, ST2698414897, G_ST2698412327, ST2698412328, ST2698412329, ST2698415786, ST2698409777

Subsystem: Redox Metabolism